SRR9220338.asm1 (Gibbons-Lab/2021_microbiome_course_data): Inorganic polyphosphates metabolism
Organism: an organism or community that the file does not name
3 reactions and 2 genes.
The model file names no subsystems; reactions are grouped by the subsystem or pathway that their identifiers have in BiGG, VMH, KEGG or MetaCyc, so a group may be only a fragment of its pathway.

1. Inorganic diphosphatase (IDPh_1)
   H2O + Diphosphate → 2 Phosphate + H+  (cytosol)
   Genes: k141_188_25

2. Polyphosphate utilization  GDP dependent (PPK50_B)
   47 GDP + Polyphosphate 50 → 47 GTP + Inorganic triphosphate  (cytosol)
   Genes: k141_103_44

3. Polyphosphate kinase  PolyP synthesis (PPK50r)
   47 ATP + Inorganic triphosphate ⇌ 47 ADP + Polyphosphate 50  (cytosol)
   Genes: k141_103_44